AGORA2 Acinetobacter baumannii Naval 18, a genome-scale metabolic model of Acinetobacter baumannii Naval 18: subsystems with one or two reactions

Polycyclic aromatic hydrocarbon degradation
- 1-Hydroxy-2-naphthoate + 2 H+ + NADH + O2 => 1,2-Naphthalenediol + CO2 + H2O + NAD+ in the cytosol. Salicylate hydroxylase (EC 1.14.13.1), encoded by Acinetobacter_baumannii_Naval_18__.RAST.CDS.819 or Acinetobacter_baumannii_Naval_18__.RAST.CDS.2495 or Acinetobacter_baumannii_Naval_18__.RAST.CDS.820 or Acinetobacter_baumannii_Naval_18__.RAST.CDS.1640 or Acinetobacter_baumannii_Naval_18__.RAST.CDS.3155.
- H+ + NADH + O2 + Salicylic acid, o-Hydroxybenzoic acid => Catechol + CO2 + H2O + NAD+ in the cytosol. salicylate,NADH:oxygen oxidoreductase (1-hydroxylating, decarboxylating) (EC 1.14.13.1), encoded by Acinetobacter_baumannii_Naval_18__.RAST.CDS.819 or Acinetobacter_baumannii_Naval_18__.RAST.CDS.2495 or Acinetobacter_baumannii_Naval_18__.RAST.CDS.820 or Acinetobacter_baumannii_Naval_18__.RAST.CDS.1640 or Acinetobacter_baumannii_Naval_18__.RAST.CDS.3155.

Carbon fixation pathways in prokaryotes
- 3-hydroxypropanoyl-CoA(4-) <=> H2O + acryloyl-CoA(4-) in the cytosol. 3-Hydroxypropionyl-CoA hydro-lyase, encoded by Acinetobacter_baumannii_Naval_18__.RAST.CDS.2991 or Acinetobacter_baumannii_Naval_18__.RAST.CDS.3821 or Acinetobacter_baumannii_Naval_18__.RAST.CDS.3329 or Acinetobacter_baumannii_Naval_18__.RAST.CDS.405 or Acinetobacter_baumannii_Naval_18__.RAST.CDS.3521 or Acinetobacter_baumannii_Naval_18__.RAST.CDS.4186.

Aminobenzoate degradation
- 4-nitrophenyl phosphate(2-) + H2O => H+ + phosphate + 4-Hydroxynitrobenzene, p-Nitrophenol in the cytosol. 4-Nitrophenyl phosphate phosphohydrolase (EC 3.1.3.1, 3.1.3.2, 3.1.3.41), encoded by Acinetobacter_baumannii_Naval_18__.RAST.CDS.3684.

Phosphonate and phosphinate metabolism
- (2-Aminoethyl)phosphonate + Pyruvate => L-alanine + Phosphonoacetaldehyde in the cytosol. 2 aminoethylphosphonate pyruvate transaminase (EC 2.6.1.37), encoded by Acinetobacter_baumannii_Naval_18__.RAST.CDS.4179.

Nucleotide sugar metabolism
- dTTP + D-Glucose 1-phosphate + H+ => dTDP-glucose(2-) + Diphosphate in the cytosol. Glucose-1-Phosphate Thymidylyltransferase (EC 2.7.7.24), no gene assigned.
- dTDP-glucose(2-) => dTDP-4-dehydro-6-deoxy-alpha-D-glucose(2-) + H2O in the cytosol. DTDPglucose 4, 6-Dehydratase (EC 4.2.1.46), no gene assigned.

Galactose metabolism
- D-Glucose 1-phosphate + H+ + UTP <=> Diphosphate + UDPglucose in the cytosol. UTP-Glucose-1-Phosphate Uridylyltransferase (EC 2.7.7.9), encoded by Acinetobacter_baumannii_Naval_18__.RAST.CDS.3274.
- UDPglucose <=> UDP-D-galactose(2-) in the cytosol. UDPglucose 4-Epimerase (EC 5.1.3.2), encoded by Acinetobacter_baumannii_Naval_18__.RAST.CDS.3270 or Acinetobacter_baumannii_Naval_18__.RAST.CDS.3277 or Acinetobacter_baumannii_Naval_18__.RAST.CDS.2184.

tRNA Charging
- L-Glutamyl-tRNA(Glu) + H+ + NADPH => L-Glutamate 1-semialdehyde + NADP+ + tRNA (Glu) in the cytosol. glutamyl-tRNA reductase (EC 1.2.1.70), encoded by Acinetobacter_baumannii_Naval_18__.RAST.CDS.4035.
- ATP + L-glutamate + tRNA (Glu) => AMP + L-Glutamyl-tRNA(Glu) + Diphosphate in the cytosol. Glutamyl-tRNA synthetase (EC 6.1.1.17), encoded by Acinetobacter_baumannii_Naval_18__.RAST.CDS.1487.

Miscellaneous
- CO2 + H2O <=> H+ + Bicarbonate in the cytosol. Carboxylic Acid Dissociation (EC 4.2.1.1), encoded by Acinetobacter_baumannii_Naval_18__.RAST.CDS.448 or Acinetobacter_baumannii_Naval_18__.RAST.CDS.1502.

Biosynthesis of siderophore group nonribosomal peptides
- H2O + Isochorismate => 2,3-Dihydro-2,3-dihydroxybenzoate + Pyruvate in the cytosol. isochorismatase (EC 3.3.2.1), encoded by Acinetobacter_baumannii_Naval_18__.RAST.CDS.1587.

Transport, extracellular
- H+ + Indolepyruvate <=> CO2 + indol-3-ylacetaldehyde in the cytosol. Indole-3-pyruvate decarboxylase (EC 4.1.1.43, 4.1.1.74), encoded by Acinetobacter_baumannii_Naval_18__.RAST.CDS.2878.

Aminophosphonate metabolism
- H2O + Phosphonoacetaldehyde => Acetaldehyde + phosphate in the cytosol. phosphonoacetaldehyde hydrolase (EC 3.11.1.1), encoded by Acinetobacter_baumannii_Naval_18__.RAST.CDS.4180.

Oxidative phosphorylation
- H2O + Diphosphate => H+ + 2 phosphate in the cytosol. Inorganic Diphosphatase (EC 3.6.1.1), encoded by Acinetobacter_baumannii_Naval_18__.RAST.CDS.3420.

Starch and sucrose metabolism
- D-Glucose 6-phosphate + UDPglucose => H+ + alpha,alpha-Trehalose 6-phosphate + UDP in the cytosol. alpha,alpha-trehalose-phosphate synthase (UDP-forming) (EC 2.4.1.15), encoded by Acinetobacter_baumannii_Naval_18__.RAST.CDS.4004.
- H2O + alpha,alpha-Trehalose 6-phosphate => phosphate + Trehalose in the cytosol. trehalose-phosphatase (EC 3.1.3.12), encoded by Acinetobacter_baumannii_Naval_18__.RAST.CDS.4006 or Acinetobacter_baumannii_Naval_18__.RAST.CDS.4005.